carve_LBmedium_Btheta (inestm28/BioinformaticsDissertation2022): Folate Metabolism
Organism: an organism or community that the file does not name
17 reactions and 19 genes.
The model file names no subsystems; reactions are grouped by the subsystem or pathway that their identifiers have in BiGG, VMH, KEGG or MetaCyc, so a group may be only a fragment of its pathway.

reaction | equation | compartment | EC | gene rule | PMID
Alkaline phosphatase  Dihydroneopterin | 2-Amino-4-hydroxy-6-(erythro-1,2,3-trihydroxypropyl)dihydropteridine triphosphate + 3 H2O → Dihydroneopterin + 2 H+ + 3 Phosphate | cytosol | 3.1.3.1 | WP_008766999.1 | -
Folate reductase | Folate + NADPH + H+ → 7,8-Dihydrofolate + NADP+ | cytosol | 1.5.1.3 | WP_008766460.1 | -
Formimidoyltransferase cyclodeaminase reversible | 5-Formiminotetrahydrofolate + 2 H+ → 5,10-Methenyltetrahydrofolate + Ammonium | cytosol | 4.3.1.4 | WP_011108450.1 | -
Methenyltetrahydrofolate cyclohydrolase | H2O + 5,10-Methenyltetrahydrofolate ⇌ 10-Formyltetrahydrofolate + H+ | cytosol | 1.5.1.15, 3.5.4.9 | WP_008767914.1 or WP_011107423.1 or WP_011108450.1 | -
Formyltetrahydrofolate deformylase | 10-Formyltetrahydrofolate + H2O → Formate + H+ + 5,6,7,8-Tetrahydrofolate | cytosol | 3.5.1.10 | WP_008762395.1 | -
Formate-tetrahydrofolate ligase | ATP + Formate + 5,6,7,8-Tetrahydrofolate → 10-Formyltetrahydrofolate + ADP + Phosphate | cytosol | 6.3.4.3 | WP_008767914.1 or WP_011107423.1 | -
Glycine Cleavage System | Glycine + NAD+ + 5,6,7,8-Tetrahydrofolate → CO2 + 5,10-Methylenetetrahydrofolate + NADH + Ammonium | cytosol | 1.4.4.2, 1.8.1.4, 2.1.2.10 | WP_008765165.1 or (WP_008764743.1 and WP_011108698.1) or (WP_008765866.1 and WP_011108698.1) or (WP_008765165.1 and WP_008765866.1 and WP_008766155.1) or (WP_008765165.1 and WP_008765866.1 and WP_011108698.1) | -
Methylenetetrahydrofolate dehydrogenase (NADP) | 5,10-Methylenetetrahydrofolate + NADP+ ⇌ 5,10-Methenyltetrahydrofolate + NADPH | cytosol | 1.5.1.5 | WP_008767914.1 | -
Tetrahydrofolate aminomethyltransferase | H2O + 5,10-Methenyltetrahydrofolate → 5-Formyltetrahydrofolate + H+ | cytosol | 2.1.2.10 | WP_011107424.1 | -
Aminomethyltransferase | 5-Formyltetrahydrofolate + H+ → H2O + 5,10-Methenyltetrahydrofolate | cytosol | 2.1.2.10 | WP_008764743.1 | -
5 formethyltetrahydrofolate cyclo ligase | 5-Formyltetrahydrofolate + ATP → ADP + 5,10-Methenyltetrahydrofolate + Phosphate | cytosol | 6.3.3.2 | WP_032813618.1 | -
5-Formyltetrahydrofolate | 5-Formyltetrahydrofolate + L-Glutamate → N-Formyl-L-glutamate + 5,6,7,8-Tetrahydrofolate | cytosol | 2.1.2.5 | WP_008765436.1 | -
Methylenetetrahydrofolate dehydrogenase  NAD | 5,10-Methylenetetrahydrofolate + NAD+ → 5,10-Methenyltetrahydrofolate + NADH | cytosol | 1.5.1.15 | WP_011108269.1 | -
5,10-methylenetetrahydrofolate reductase (NADH) | 2 H+ + 5,10-Methylenetetrahydrofolate + NADH → 5-Methyltetrahydrofolate + NAD+ | cytosol | 1.5.1.20 | WP_008766920.1 | -
5 10 methylenetetrahydrofolatereductase  NADPH | 2 H+ + 5,10-Methylenetetrahydrofolate + NADPH → 5-Methyltetrahydrofolate + NADP+ | cytosol | 1.5.1.20 | WP_008764881.1 or WP_008766920.1 | -
2-amino-4-hydroxy-6-hydroxymethyldihydropteridine diphosphokinase | 2 Amino 4 hydroxy 6 hydroxymethyl 7 8 dihydropteridine + ATP → 2 Amino 4 hydroxy 6 hydroxymethyl 7 8 dihydropteridine diphosphate + AMP + H+ | cytosol | - | WP_008762823.1 | -
Dihydropteroate synthase | 2 Amino 4 hydroxy 6 hydroxymethyl 7 8 dihydropteridine diphosphate + 4-Aminobenzoate → Dihydropteroate + Diphosphate | cytosol | 2.5.1.15 | WP_008767053.1 | -

Genes: WP_008766999.1, WP_008767053.1, WP_008766460.1, WP_008764743.1, WP_011108450.1, WP_032813618.1, WP_008762395.1, WP_008767914.1, WP_011107423.1, WP_008765436.1, WP_008765165.1, WP_011108698.1, WP_008765866.1, WP_008766155.1, WP_008762823.1, WP_011108269.1, WP_008766920.1, WP_008764881.1, WP_011107424.1